# Metabolic pathways - Corynebacterium freneyi (part 3 of 6)
KEGG pathway cfy01100
Organism: Corynebacterium freneyi (Prokaryotes > Bacteria > Actinomycetota > Corynebacterium)
Projected from a reference pathway through KEGG orthologs, so not all of it need apply to this organism.

Pyruvate oxidation, pyruvate => acetyl-CoA (module M00307, complete in this genome)
Alternative to steps 1-3: Pyruvate <=> Acetyl-CoA. Pyruvate + CoA + NAD+ <=> Acetyl-CoA + CO2 + NADH + H+ (R00209, EC 1.2.1.104). Catalysed by pyruvate dehydrogenase E1 component: aceE; dihydrolipoyl dehydrogenase: lpdA; pyruvate dehydrogenase E2 component (dihydrolipoyllysine-residue acetyltransferase): sucB. Alternatively: 2 Reduced ferredoxin + Acetyl-CoA + CO2 + 2 H+ <=> 2 Oxidized ferredoxin + Pyruvate + CoA (R01196, EC 1.2.7.1). Catalysed by pyruvate ferredoxin oxidoreductase alpha subunit: I6L56_12255; pyruvate ferredoxin oxidoreductase beta subunit: I6L56_12260; pyruvate ferredoxin oxidoreductase gamma subunit: I6L56_12250.
4) Enzyme N6-(dihydrolipoyl)lysine <=> Enzyme N6-(lipoyl)lysine. Reaction R07618 (lpdA), as in step 6 of module M00009.

Arginine biosynthesis, ornithine => arginine (module M00844, complete in this genome)
1) Carbamoyl phosphate + L-Ornithine <=> L-Citrulline. Carbamoyl phosphate + L-Ornithine <=> Orthophosphate + L-Citrulline (R01398, EC 2.1.3.3). Catalysed by ornithine carbamoyltransferase: argF (I6L56_03370).
2) L-Citrulline + L-Aspartate <=> N-(L-Arginino)succinate. ATP + L-Citrulline + L-Aspartate <=> AMP + Diphosphate + N-(L-Arginino)succinate (R01954, EC 6.3.4.5). Catalysed by argininosuccinate synthase: I6L56_03360.
3) N-(L-Arginino)succinate <=> L-Arginine + Fumarate. N-(L-Arginino)succinate <=> Fumarate + L-Arginine (R01086, EC 4.3.2.1). Catalysed by argininosuccinate lyase: argH (I6L56_03355).

GDP-Man biosynthesis, Fru-6P => GDP-Man (module M01000, complete in this genome)
1) D-Fructose 6-phosphate <=> D-Mannose 6-phosphate. D-Mannose 6-phosphate <=> D-Fructose 6-phosphate (R00772, EC 5.3.1.8). Catalysed by mannose-6-phosphate isomerase: manA (I6L56_10985).
2) D-Mannose 6-phosphate <=> D-Mannose 1-phosphate (R01818, EC 5.4.2.8). Catalysed by phosphomannomutase: I6L56_10975.
3) D-Mannose 1-phosphate <=> GDP-mannose. GTP + D-Mannose 1-phosphate <=> Diphosphate + GDP-mannose (R00885, EC 2.7.7.13). Catalysed by mannose-1-phosphate guanylyltransferase: I6L56_10955.

Cysteine biosynthesis, serine => cysteine (module M00021, complete in this genome)
1) L-Serine <=> O-Acetyl-L-serine. L-Serine + Acetyl-CoA <=> O-Acetyl-L-serine + CoA (R00586, EC 2.3.1.30). Catalysed by serine O-acetyltransferase: cysE (I6L56_06565).
2) O-Acetyl-L-serine + Hydrogen sulfide <=> L-Cysteine. O-Acetyl-L-serine + Hydrogen sulfide <=> L-Cysteine + Acetate (R00897, EC 2.5.1.47). Catalysed by cysteine synthase: cysK (I6L56_06560).

Phosphate acetyltransferase-acetate kinase pathway, acetyl-CoA => acetate (module M00579, complete in this genome)
1) Acetyl-CoA <=> Acetyl phosphate. Acetyl-CoA + Orthophosphate <=> CoA + Acetyl phosphate (R00230, EC 2.3.1.8). Catalysed by phosphate acetyltransferase: pta (I6L56_07555).
2) Acetyl phosphate <=> Acetate. ATP + Acetate <=> ADP + Acetyl phosphate (R00315, EC 2.7.2.1). Catalysed by acetate kinase: I6L56_07550.

Proline degradation, proline => glutamate (module M00970, complete in this genome)
1) L-Proline <=> (S)-1-Pyrroline-5-carboxylate. L-Proline + Quinone <=> (S)-1-Pyrroline-5-carboxylate + Hydroquinone (R01253, EC 1.5.5.2). Catalysed by RHH-type transcriptional regulator, proline utilization regulon repressor / proline dehydrogenase / delta 1-pyrroline-5-carboxylate dehydrogenase: I6L56_00365.
2) (S)-1-Pyrroline-5-carboxylate <=> L-Glutamate 5-semialdehyde. L-Glutamate 5-semialdehyde <=> (S)-1-Pyrroline-5-carboxylate + H2O (R03314). Non-enzymatic.
3) L-Glutamate 5-semialdehyde <=> L-Glutamate. L-Glutamate 5-semialdehyde + NADP+ + H2O <=> L-Glutamate + NADPH + H+ (R13148, EC 1.2.1.88). Catalysed by RHH-type transcriptional regulator, proline utilization regulon repressor / proline dehydrogenase / delta 1-pyrroline-5-carboxylate dehydrogenase: I6L56_00365.

UDP-Galf biosynthesis, UDP-Glc => UDP-Galf (module M01004, complete in this genome)
1) UDP-glucose <=> UDP-alpha-D-galactose (R00291, EC 5.1.3.2). Catalysed by UDP-glucose 4-epimerase: galE (I6L56_00780), galE (I6L56_01895), I6L56_09505.
2) UDP-alpha-D-galactose <=> UDP-alpha-D-galactofuranose (R00505, EC 5.4.99.9). Catalysed by UDP-galactopyranose mutase: glf (I6L56_07990).

beta-Oxidation (module M00087, partly present)
1) Palmitoyl-CoA <=> trans-Hexadec-2-enoyl-CoA. Palmitoyl-CoA + FAD <=> trans-Hexadec-2-enoyl-CoA + FADH2 (R01279, EC 1.3.3.6, 1.3.8.7). Catalysed by acyl-CoA oxidase: I6L56_08750; acyl-CoA dehydrogenase: I6L56_07185.
2) trans-Hexadec-2-enoyl-CoA <=> (S)-3-Hydroxyhexadecanoyl-CoA. (S)-3-Hydroxyhexadecanoyl-CoA <=> trans-Hexadec-2-enoyl-CoA + H2O (R04738, EC 4.2.1.17). Catalysed by enoyl-CoA hydratase: I6L56_06515; 3-hydroxyacyl-CoA dehydrogenase / enoyl-CoA hydratase / 3-hydroxybutyryl-CoA epimerase: I6L56_07860.
3) (S)-3-Hydroxyhexadecanoyl-CoA <=> 3-Oxopalmitoyl-CoA. (S)-3-Hydroxyhexadecanoyl-CoA + NAD+ <=> 3-Oxopalmitoyl-CoA + NADH + H+ (R04737, EC 1.1.1.35). Catalysed by 3-hydroxyacyl-CoA dehydrogenase / enoyl-CoA hydratase / 3-hydroxybutyryl-CoA epimerase: I6L56_07860.
4) 3-Oxopalmitoyl-CoA <=> Tetradecanoyl-CoA + Acetyl-CoA. Reaction R03991. No gene is listed for this step.
5) Tetradecanoyl-CoA <=> trans-Tetradec-2-enoyl-CoA. Tetradecanoyl-CoA + FAD <=> trans-Tetradec-2-enoyl-CoA + FADH2 (R03990, EC 1.3.3.6, 1.3.8.7). Catalysed by acyl-CoA oxidase: I6L56_08750; acyl-CoA dehydrogenase: I6L56_07185.
6) trans-Tetradec-2-enoyl-CoA <=> (S)-3-Hydroxytetradecanoyl-CoA. (S)-3-Hydroxytetradecanoyl-CoA <=> trans-Tetradec-2-enoyl-CoA + H2O (R04740, EC 4.2.1.17). Catalysed by enoyl-CoA hydratase: I6L56_06515; 3-hydroxyacyl-CoA dehydrogenase / enoyl-CoA hydratase / 3-hydroxybutyryl-CoA epimerase: I6L56_07860.
7) (S)-3-Hydroxytetradecanoyl-CoA <=> 3-Oxotetradecanoyl-CoA. (S)-3-Hydroxytetradecanoyl-CoA + NAD+ <=> 3-Oxotetradecanoyl-CoA + NADH (R04739, EC 1.1.1.35). Catalysed by 3-hydroxyacyl-CoA dehydrogenase / enoyl-CoA hydratase / 3-hydroxybutyryl-CoA epimerase: I6L56_07860.
8) 3-Oxotetradecanoyl-CoA <=> Lauroyl-CoA + Acetyl-CoA. Reaction R03858. No gene is listed for this step.
9) Lauroyl-CoA <=> 2-trans-Dodecenoyl-CoA. Lauroyl-CoA + FAD <=> 2-trans-Dodecenoyl-CoA + FADH2 (R03857, EC 1.3.3.6, 1.3.8.7). Catalysed by acyl-CoA oxidase: I6L56_08750; acyl-CoA dehydrogenase: I6L56_07185.
10) 2-trans-Dodecenoyl-CoA <=> (S)-3-Hydroxydodecanoyl-CoA. (S)-3-Hydroxydodecanoyl-CoA <=> 2-trans-Dodecenoyl-CoA + H2O (R04170, EC 4.2.1.17). Catalysed by enoyl-CoA hydratase: I6L56_06515; 3-hydroxyacyl-CoA dehydrogenase / enoyl-CoA hydratase / 3-hydroxybutyryl-CoA epimerase: I6L56_07860.
11) (S)-3-Hydroxydodecanoyl-CoA <=> 3-Oxododecanoyl-CoA. (S)-3-Hydroxydodecanoyl-CoA + NAD+ <=> 3-Oxododecanoyl-CoA + NADH + H+ (R04741, EC 1.1.1.35). Catalysed by 3-hydroxyacyl-CoA dehydrogenase / enoyl-CoA hydratase / 3-hydroxybutyryl-CoA epimerase: I6L56_07860.
12) 3-Oxododecanoyl-CoA <=> Decanoyl-CoA + Acetyl-CoA. Reaction R04742. No gene is listed for this step.
13) Decanoyl-CoA <=> trans-Dec-2-enoyl-CoA. Decanoyl-CoA + FAD <=> trans-Dec-2-enoyl-CoA + FADH2 (R04754, EC 1.3.3.6, 1.3.8.7). Catalysed by acyl-CoA oxidase: I6L56_08750; acyl-CoA dehydrogenase: I6L56_07185.
14) trans-Dec-2-enoyl-CoA <=> (S)-Hydroxydecanoyl-CoA. (S)-Hydroxydecanoyl-CoA <=> trans-Dec-2-enoyl-CoA + H2O (R04744, EC 4.2.1.17). Catalysed by enoyl-CoA hydratase: I6L56_06515; 3-hydroxyacyl-CoA dehydrogenase / enoyl-CoA hydratase / 3-hydroxybutyryl-CoA epimerase: I6L56_07860.
15) (S)-Hydroxydecanoyl-CoA <=> 3-Oxodecanoyl-CoA. Reaction R04743. No gene is listed for this step.
16) 3-Oxodecanoyl-CoA <=> Octanoyl-CoA + Acetyl-CoA. Reaction R03778. No gene is listed for this step.
17) Octanoyl-CoA <=> trans-Oct-2-enoyl-CoA. Octanoyl-CoA + FAD <=> trans-Oct-2-enoyl-CoA + FADH2 (R03777, EC 1.3.3.6, 1.3.8.7). Catalysed by acyl-CoA oxidase: I6L56_08750; acyl-CoA dehydrogenase: I6L56_07185.
18) trans-Oct-2-enoyl-CoA <=> (S)-3-Hydroxyoctanoyl-CoA. (S)-3-Hydroxyoctanoyl-CoA <=> trans-Oct-2-enoyl-CoA + H2O (R04746, EC 4.2.1.17). Catalysed by enoyl-CoA hydratase: I6L56_06515; 3-hydroxyacyl-CoA dehydrogenase / enoyl-CoA hydratase / 3-hydroxybutyryl-CoA epimerase: I6L56_07860.
19) (S)-3-Hydroxyoctanoyl-CoA <=> 3-Oxooctanoyl-CoA. (S)-3-Hydroxyoctanoyl-CoA + NAD+ <=> 3-Oxooctanoyl-CoA + NADH + H+ (R04745, EC 1.1.1.35). Catalysed by 3-hydroxyacyl-CoA dehydrogenase / enoyl-CoA hydratase / 3-hydroxybutyryl-CoA epimerase: I6L56_07860.
20) 3-Oxooctanoyl-CoA <=> Hexanoyl-CoA + Acetyl-CoA. Reaction R04747. No gene is listed for this step.
21) Hexanoyl-CoA <=> trans-Hex-2-enoyl-CoA. Hexanoyl-CoA + FAD <=> trans-Hex-2-enoyl-CoA + FADH2 (R04751, EC 1.3.3.6, 1.3.8.7). Catalysed by acyl-CoA oxidase: I6L56_08750; acyl-CoA dehydrogenase: I6L56_07185.
22) trans-Hex-2-enoyl-CoA <=> (S)-Hydroxyhexanoyl-CoA. (S)-Hydroxyhexanoyl-CoA <=> trans-Hex-2-enoyl-CoA + H2O (R04749, EC 4.2.1.17). Catalysed by enoyl-CoA hydratase: I6L56_06515; 3-hydroxyacyl-CoA dehydrogenase / enoyl-CoA hydratase / 3-hydroxybutyryl-CoA epimerase: I6L56_07860.
23) (S)-Hydroxyhexanoyl-CoA <=> 3-Oxohexanoyl-CoA. (S)-Hydroxyhexanoyl-CoA + NAD+ <=> 3-Oxohexanoyl-CoA + NADH + H+ (R04748, EC 1.1.1.35). Catalysed by 3-hydroxyacyl-CoA dehydrogenase / enoyl-CoA hydratase / 3-hydroxybutyryl-CoA epimerase: I6L56_07860.
24) 3-Oxohexanoyl-CoA <=> Butanoyl-CoA + Acetyl-CoA. Acetyl-CoA + Butanoyl-CoA <=> CoA + 3-Oxohexanoyl-CoA (R01177, EC 2.3.1.9). Catalysed by acetyl-CoA C-acetyltransferase: I6L56_06805, I6L56_07855, I6L56_10920.
25) Butanoyl-CoA <=> Crotonoyl-CoA. Butanoyl-CoA + FAD <=> FADH2 + Crotonoyl-CoA (R01175, EC 1.3.3.6, 1.3.8.7). Catalysed by acyl-CoA oxidase: I6L56_08750; acyl-CoA dehydrogenase: I6L56_07185.
26) Crotonoyl-CoA <=> (S)-3-Hydroxybutanoyl-CoA. (S)-3-Hydroxybutanoyl-CoA <=> Crotonoyl-CoA + H2O (R03026, EC 4.2.1.17). Catalysed by enoyl-CoA hydratase: I6L56_06515; 3-hydroxyacyl-CoA dehydrogenase / enoyl-CoA hydratase / 3-hydroxybutyryl-CoA epimerase: I6L56_07860.
27) (S)-3-Hydroxybutanoyl-CoA <=> Acetoacetyl-CoA. (S)-3-Hydroxybutanoyl-CoA + NAD+ <=> Acetoacetyl-CoA + NADH + H+ (R01975, EC 1.1.1.35). Catalysed by 3-hydroxyacyl-CoA dehydrogenase / enoyl-CoA hydratase / 3-hydroxybutyryl-CoA epimerase: I6L56_07860.
28) Acetoacetyl-CoA <=> Acetyl-CoA. 2 Acetyl-CoA <=> CoA + Acetoacetyl-CoA (R00238, EC 2.3.1.9). Catalysed by acetyl-CoA C-acetyltransferase: I6L56_06805, I6L56_07855, I6L56_10920.

Cobalamin biosynthesis, aerobic, uroporphyrinogen III => precorrin 2 => cobyrinate a,c-diamide (module M00925, partly present)
1) Uroporphyrinogen III <=> Precorrin 2. Reaction R03194 (cobA, I6L56_09735), as in step 6 of module M00846.
2) Precorrin 2 <=> Precorrin 3A. S-Adenosyl-L-methionine + Precorrin 2 <=> S-Adenosyl-L-homocysteine + Precorrin 3A + H+ (R03948, EC 2.1.1.130). Catalysed by precorrin-2 C20-methyltransferase / precorrin-3B C17-methyltransferase: cobJ (I6L56_02945).
3) Precorrin 3A <=> Precorrin 3B. Precorrin 3A + Oxygen + NADH + H+ <=> Precorrin 3B + NAD+ + H2O (R05217, EC 1.14.13.83). Catalysed by precorrin-3B synthase: cobG (I6L56_02955).
4) Precorrin 3B <=> Precorrin 4. S-Adenosyl-L-methionine + Precorrin 3B <=> S-Adenosyl-L-homocysteine + Precorrin 4 (R05180, EC 2.1.1.131). Catalysed by precorrin-2 C20-methyltransferase / precorrin-3B C17-methyltransferase: cobJ.
5) Precorrin 4 <=> Precorrin 5. S-Adenosyl-L-methionine + Precorrin 4 <=> S-Adenosyl-L-homocysteine + Precorrin 5 (R05181, EC 2.1.1.133). Catalysed by precorrin-4/cobalt-precorrin-4 C11-methyltransferase: cobM (I6L56_02935).
6) Precorrin 5 <=> Precorrin 6X. Precorrin 6X + Acetate + S-Adenosyl-L-homocysteine <=> Precorrin 5 + S-Adenosyl-L-methionine + H2O (R05219, EC 2.1.1.152). Catalysed by precorrin-6A synthase: cobF (I6L56_06270).
7) Precorrin 6X <=> Precorrin 6Y. Precorrin 6Y + NADP+ <=> Precorrin 6X + NADPH + H+ (R05150, EC 1.3.1.54). Catalysed by precorrin-6A/cobalt-precorrin-6A reductase: I6L56_02940.
8) Precorrin 6Y <=> Precorrin 8X. 2 S-Adenosyl-L-methionine + Precorrin 6Y <=> 2 S-Adenosyl-L-homocysteine + Precorrin 8X + CO2 (R05149, EC 2.1.1.132). Catalysed by precorrin-6B C5,15-methyltransferase / cobalt-precorrin-6B C5,C15-methyltransferase: cbiT (I6L56_02930).
9) Precorrin 8X <=> Hydrogenobyrinate (R05177, EC 5.4.99.61). Catalysed by precorrin-8X/cobalt-precorrin-8 methylmutase: I6L56_02950.
10) Hydrogenobyrinate <=> Hydrogenobyrinate a,c diamide. Hydrogenobyrinate + 2 L-Glutamine + 2 ATP + 2 H2O <=> Hydrogenobyrinate a,c diamide + 2 Orthophosphate + 2 L-Glutamate + 2 ADP (R05224, EC 6.3.5.9). Catalysed by cobyrinic acid a,c-diamide synthase: I6L56_01535.
11) Hydrogenobyrinate a,c diamide <=> Cob(II)yrinate a,c diamide. Hydrogenobyrinate a,c diamide + Cobalt ion + ATP + H2O <=> Cob(II)yrinate a,c diamide + Orthophosphate + ADP + H+ (R05227, EC 6.6.1.2). Catalysed by cobaltochelatase CobN: cobN (I6L56_02960).

Heme biosynthesis, plants and bacteria, glutamate => heme (module M00121, partly present)
1) L-Glutamate <=> L-Glutamyl-tRNA(Glu). tRNA(Glu) + L-Glutamate + ATP <=> L-Glutamyl-tRNA(Glu) + Diphosphate + AMP (R05578, EC 6.1.1.17). Catalysed by glutamyl-tRNA synthetase: gltX (I6L56_01060), gluQRS (I6L56_09085).
2) L-Glutamyl-tRNA(Glu) <=> (S)-4-Amino-5-oxopentanoate. Reaction R04109 (I6L56_09725), as in step 1 of module M00926.
3) (S)-4-Amino-5-oxopentanoate <=> 5-Aminolevulinate. Reaction R02272 (hemL), as in step 2 of module M00926.
4) 5-Aminolevulinate <=> Porphobilinogen. Reaction R00036 (hemB), as in step 3 of module M00926.
5) Porphobilinogen <=> Hydroxymethylbilane. Reaction R00084 (hemC), as in step 4 of module M00926.
6) Hydroxymethylbilane <=> Uroporphyrinogen III. Reaction R03165 (I6L56_09735), as in step 5 of module M00926.
7) Uroporphyrinogen III <=> Coproporphyrinogen III. Reaction R03197 (hemE), as in step 6 of module M00926.
8) Coproporphyrinogen III <=> Protoporphyrinogen IX. Reaction R03220 or R06895. No gene is listed for this step.
9) Protoporphyrinogen IX <=> Protoporphyrin. Protoporphyrinogen IX + 3 Oxygen <=> Protoporphyrin + 3 Hydrogen peroxide (R03222, EC 1.3.3.4). Catalysed by protoporphyrinogen/coproporphyrinogen III oxidase: hemG.
10) Protoporphyrin <=> Heme. Protoporphyrin + Fe2+ <=> Heme + 2 H+ (R00310, EC 4.98.1.1). Catalysed by protoporphyrin/coproporphyrin ferrochelatase: I6L56_02690.

Cobalamin biosynthesis, cobyrinate a,c-diamide => cobalamin (module M00122, partly present)
1) Cob(II)yrinate a,c diamide <=> Adenosyl cobyrinate a,c diamide. 2 ATP + 2 Cob(II)yrinate a,c diamide + [Reduced NADPH---hemoprotein reductase] <=> 2 Triphosphate + 2 Adenosyl cobyrinate a,c diamide + [Oxidized NADPH---hemoprotein reductase] (R12184, EC 2.5.1.17). Catalysed by cob(I)alamin adenosyltransferase: I6L56_06505; cob(I)alamin adenosyltransferase: cobO (I6L56_01530).
2) Adenosyl cobyrinate a,c diamide <=> Adenosyl cobyrinate hexaamide. Adenosyl cobyrinate a,c diamide + 4 L-Glutamine + 4 ATP + 4 H2O <=> Adenosyl cobyrinate hexaamide + 4 L-Glutamate + 4 Orthophosphate + 4 ADP (R05225, EC 6.3.5.10). Catalysed by adenosylcobyric acid synthase: I6L56_01490.
3) Adenosyl cobyrinate hexaamide <=> Adenosyl cobinamide. ATP + Adenosyl cobyrinate hexaamide + (R)-1-Aminopropan-2-ol <=> ADP + Orthophosphate + Adenosyl cobinamide (R07302, EC 6.3.1.10). Catalysed by adenosylcobinamide-phosphate synthase: cbiB (I6L56_04480).
4) Adenosyl cobinamide <=> Adenosyl cobinamide phosphate. Adenosyl cobinamide + ATP <=> Adenosyl cobinamide phosphate + ADP (R05221, EC 2.7.1.156). Catalysed by adenosylcobinamide kinase / adenosylcobinamide-phosphate guanylyltransferase: I6L56_04210. Alternatively: Adenosyl cobinamide + GTP <=> Adenosyl cobinamide phosphate + GDP (R06558, EC 2.7.1.156). Catalysed by adenosylcobinamide kinase / adenosylcobinamide-phosphate guanylyltransferase: I6L56_04210.
Alternative to steps 3-4: Adenosyl cobyrinate hexaamide <=> Adenosyl cobinamide phosphate. Adenosyl cobyrinate hexaamide + D-1-Aminopropan-2-ol O-phosphate + ATP <=> Adenosyl cobinamide phosphate + ADP + Orthophosphate (R06529, EC 6.3.1.10). Catalysed by adenosylcobinamide-phosphate synthase: cbiB.
5) Adenosyl cobinamide phosphate <=> Adenosine-GDP-cobinamide. Adenosyl cobinamide phosphate + GTP <=> Adenosine-GDP-cobinamide + Diphosphate (R05222, EC 2.7.7.62). Catalysed by adenosylcobinamide kinase / adenosylcobinamide-phosphate guanylyltransferase: I6L56_04210.
6) New starting compound: Dimethylbenzimidazole <=> N1-(5-Phospho-alpha-D-ribosyl)-5,6-dimethylbenzimidazole. Nicotinate D-ribonucleotide + Dimethylbenzimidazole <=> Nicotinate + N1-(5-Phospho-alpha-D-ribosyl)-5,6-dimethylbenzimidazole + H+ (R04148, EC 2.4.2.21). Catalysed by nicotinate-nucleotide--dimethylbenzimidazole phosphoribosyltransferase: cobT (I6L56_04215).
7) N1-(5-Phospho-alpha-D-ribosyl)-5,6-dimethylbenzimidazole <=> alpha-Ribazole. N1-(5-Phospho-alpha-D-ribosyl)-5,6-dimethylbenzimidazole + H2O <=> alpha-Ribazole + Orthophosphate (R04594, EC 3.1.3.73). Catalysed by ribonuclease H / adenosylcobalamin/alpha-ribazole phosphatase: I6L56_04440.
8) Adenosine-GDP-cobinamide + alpha-Ribazole <=> Cobamide coenzyme. Reaction R05223. No gene is listed for this step.

Reductive citrate cycle (Arnon-Buchanan cycle) (module M00173, partly present)
1) Acetyl-CoA <=> Pyruvate. Reaction R01196 (I6L56_12255, I6L56_12260, I6L56_12250), as in the alternative to steps 1-3 of module M00307.
2) Pyruvate <=> Phosphoenolpyruvate. Reaction R00199 or R00206. No gene is listed for this step.
3) Phosphoenolpyruvate <=> Oxaloacetate. Orthophosphate + Oxaloacetate <=> H2O + Phosphoenolpyruvate + CO2 (R00345, EC 4.1.1.31). Catalysed by phosphoenolpyruvate carboxylase: ppc (I6L56_02520).
Alternative to steps 2-3: Pyruvate <=> Oxaloacetate. ATP + Pyruvate + HCO3- <=> ADP + Orthophosphate + Oxaloacetate (R00344, EC 6.4.1.1). Catalysed by pyruvate carboxylase: I6L56_06240.
4) Oxaloacetate <=> (S)-Malate. Reaction R00342 (I6L56_11980), as in step 10 of module M00009.
5) (S)-Malate <=> Fumarate. Reaction R01082 (I6L56_05155), as in step 9 of module M00009.
6) Fumarate <=> Succinate. Reaction R02164 (I6L56_09585, I6L56_09590, I6L56_09580), as in step 8 of module M00009.
7) Succinate <=> Succinyl-CoA. Reaction R00405. No gene is listed for this step.
8) Succinyl-CoA <=> 2-Oxoglutarate. Reaction R01197. No gene is listed for this step.
9) 2-Oxoglutarate <=> Isocitrate. Reaction R00267 (I6L56_10590), as in step 3 of module M00009.
10) Isocitrate <=> cis-Aconitate. Reaction R01900 (acnA), as in step 2 of module M00009.
11) cis-Aconitate <=> Citrate. Reaction R01325 (acnA), as in step 2 of module M00009.
12) Citrate <=> (3S)-Citryl-CoA. Reaction R01322. No gene is listed for this step.
13) (3S)-Citryl-CoA <=> Oxaloacetate + Acetyl-CoA. Reaction R00354. No gene is listed for this step.

Riboflavin biosynthesis, plants and bacteria, GTP => riboflavin/FMN/FAD (module M00125, partly present)
1) GTP <=> 2,5-Diamino-6-(5-phospho-D-ribosylamino)pyrimidin-4(3H)-one. GTP + 4 H2O <=> Formate + 2,5-Diamino-6-(5-phospho-D-ribosylamino)pyrimidin-4(3H)-one + 2 Orthophosphate (R00425, EC 3.5.4.25). Catalysed by 3,4-dihydroxy 2-butanone 4-phosphate synthase / GTP cyclohydrolase II: I6L56_02470.
2) 2,5-Diamino-6-(5-phospho-D-ribosylamino)pyrimidin-4(3H)-one <=> 5-Amino-6-(5'-phosphoribosylamino)uracil. 2,5-Diamino-6-(5-phospho-D-ribosylamino)pyrimidin-4(3H)-one + H2O <=> 5-Amino-6-(5'-phosphoribosylamino)uracil + Ammonia (R03459, EC 3.5.4.26). Catalysed by diaminohydroxyphosphoribosylaminopyrimidine deaminase / 5-amino-6-(5-phosphoribosylamino)uracil reductase: ribD (I6L56_02460).
3) 5-Amino-6-(5'-phosphoribosylamino)uracil <=> 5-Amino-6-(5'-phospho-D-ribitylamino)uracil. 5-Amino-6-(5'-phospho-D-ribitylamino)uracil + NADP+ <=> 5-Amino-6-(5'-phosphoribosylamino)uracil + NADPH + H+ (R03458, EC 1.1.1.193). Catalysed by diaminohydroxyphosphoribosylaminopyrimidine deaminase / 5-amino-6-(5-phosphoribosylamino)uracil reductase: ribD.
4) 5-Amino-6-(5'-phospho-D-ribitylamino)uracil <=> 5-Amino-6-(1-D-ribitylamino)uracil. Reaction R07280. No gene is listed for this step.
5) New starting compound: D-Ribulose 5-phosphate <=> L-3,4-Dihydroxybutan-2-one 4-phosphate. D-Ribulose 5-phosphate <=> L-3,4-Dihydroxybutan-2-one 4-phosphate + Formate (R07281, EC 4.1.99.12). Catalysed by 3,4-dihydroxy 2-butanone 4-phosphate synthase / GTP cyclohydrolase II: I6L56_02470.
6) 5-Amino-6-(1-D-ribitylamino)uracil + L-3,4-Dihydroxybutan-2-one 4-phosphate <=> 6,7-Dimethyl-8-(D-ribityl)lumazine. 5-Amino-6-(1-D-ribitylamino)uracil + L-3,4-Dihydroxybutan-2-one 4-phosphate <=> 6,7-Dimethyl-8-(D-ribityl)lumazine + 2 H2O + Orthophosphate (R04457, EC 2.5.1.78). Catalysed by 6,7-dimethyl-8-ribityllumazine synthase: ribH (I6L56_02475).
7) 6,7-Dimethyl-8-(D-ribityl)lumazine <=> Riboflavin. 2 6,7-Dimethyl-8-(D-ribityl)lumazine <=> Riboflavin + 5-Amino-6-(1-D-ribitylamino)uracil (R00066, EC 2.5.1.9). Catalysed by riboflavin synthase: I6L56_02465.
8) Riboflavin <=> FMN. ATP + Riboflavin <=> ADP + FMN (R00549, EC 2.7.1.26). Catalysed by riboflavin kinase / FMN adenylyltransferase: I6L56_01610.
9) FMN <=> FAD. ATP + FMN <=> Diphosphate + FAD (R00161, EC 2.7.7.2). Catalysed by riboflavin kinase / FMN adenylyltransferase: I6L56_01610.

Menaquinone biosynthesis, chorismate (+ polyprenyl-PP) => menaquinol (module M00116, partly present)
1) Chorismate <=> Isochorismate (R01717, EC 5.4.4.2). Catalysed by isochorismate synthase: I6L56_01000, I6L56_01040.
2) Isochorismate <=> 2-Succinyl-5-enolpyruvyl-6-hydroxy-3-cyclohexene-1-carboxylate. Isochorismate + 2-Oxoglutarate <=> 2-Succinyl-5-enolpyruvyl-6-hydroxy-3-cyclohexene-1-carboxylate + CO2 (R08165, EC 2.2.1.9). Catalysed by 2-succinyl-5-enolpyruvyl-6-hydroxy-3-cyclohexene-1-carboxylate synthase: I6L56_09845.
3) 2-Succinyl-5-enolpyruvyl-6-hydroxy-3-cyclohexene-1-carboxylate <=> (1R,6R)-6-Hydroxy-2-succinylcyclohexa-2,4-diene-1-carboxylate. Reaction R08166. No gene is listed for this step.
4) (1R,6R)-6-Hydroxy-2-succinylcyclohexa-2,4-diene-1-carboxylate <=> 2-Succinylbenzoate. 2-Succinylbenzoate + H2O <=> (1R,6R)-6-Hydroxy-2-succinylcyclohexa-2,4-diene-1-carboxylate (R04031, EC 4.2.1.113). Catalysed by o-succinylbenzoate synthase: I6L56_09840.
5) 2-Succinylbenzoate <=> 2-Succinylbenzoyl-CoA. ATP + 2-Succinylbenzoate + CoA <=> AMP + Diphosphate + 2-Succinylbenzoyl-CoA (R04030, EC 6.2.1.26). Catalysed by o-succinylbenzoate---CoA ligase: I6L56_09825.
6) 2-Succinylbenzoyl-CoA <=> 1,4-Dihydroxy-2-naphthoyl-CoA. 2-Succinylbenzoyl-CoA <=> 1,4-Dihydroxy-2-naphthoyl-CoA + H2O (R07263, EC 4.1.3.36). Catalysed by naphthoate synthase: I6L56_09835.
7) 1,4-Dihydroxy-2-naphthoyl-CoA <=> 1,4-Dihydroxy-2-naphthoate. 1,4-Dihydroxy-2-naphthoyl-CoA + H2O <=> 1,4-Dihydroxy-2-naphthoate + CoA (R07262, EC 3.1.2.28). Catalysed by 1,4-dihydroxy-2-naphthoyl-CoA hydrolase: I6L56_03060.
8) 1,4-Dihydroxy-2-naphthoate + all-trans-Polyprenyl diphosphate <=> Demethylmenaquinol. all-trans-Polyprenyl diphosphate + 1,4-Dihydroxy-2-naphthoate <=> Demethylmenaquinol + Diphosphate + CO2 (R10757, EC 2.5.1.74). Catalysed by 1,4-dihydroxy-2-naphthoate polyprenyltransferase: I6L56_09820.
9) Demethylmenaquinol <=> Menaquinol. Demethylmenaquinol + S-Adenosyl-L-methionine <=> Menaquinol + S-Adenosyl-L-homocysteine (R09736, EC 2.1.1.163). Catalysed by demethylmenaquinone methyltransferase / 2-methoxy-6-polyprenyl-1,4-benzoquinol methylase: I6L56_09860.

Lysine biosynthesis, succinyl-DAP pathway, aspartate => lysine (module M00016, partly present)
1) L-Aspartate <=> 4-Phospho-L-aspartate. Reaction R00480 (I6L56_09240), as in step 1 of module M00017.
2) 4-Phospho-L-aspartate <=> L-Aspartate 4-semialdehyde. Reaction R02291 (I6L56_09245), as in step 2 of module M00017.
3) L-Aspartate 4-semialdehyde <=> (2S,4S)-4-Hydroxy-2,3,4,5-tetrahydrodipicolinate. Reaction R10147 (dapA), as in step 3 of module M00526.
4) (2S,4S)-4-Hydroxy-2,3,4,5-tetrahydrodipicolinate <=> 2,3,4,5-Tetrahydrodipicolinate. Reaction R04198 (dapB), as in step 4 of module M00526. Alternatively: Reaction R04199 (dapB), as in step 4 of module M00526.
5) 2,3,4,5-Tetrahydrodipicolinate <=> N-Succinyl-2-L-amino-6-oxoheptanedioate. Succinyl-CoA + 2,3,4,5-Tetrahydrodipicolinate + H2O <=> CoA + N-Succinyl-2-L-amino-6-oxoheptanedioate (R04365, EC 2.3.1.117). Catalysed by 2,3,4,5-tetrahydropyridine-2,6-dicarboxylate N-succinyltransferase: I6L56_00130.
6) N-Succinyl-2-L-amino-6-oxoheptanedioate <=> N-Succinyl-LL-2,6-diaminoheptanedioate. N-Succinyl-LL-2,6-diaminoheptanedioate + 2-Oxoglutarate <=> N-Succinyl-2-L-amino-6-oxoheptanedioate + L-Glutamate (R04475, EC 2.6.1.17). Catalysed by acetylornithine/N-succinyldiaminopimelate aminotransferase: I6L56_03375.
7) N-Succinyl-LL-2,6-diaminoheptanedioate <=> LL-2,6-Diaminoheptanedioate. Reaction R02734. No gene is listed for this step.
8) LL-2,6-Diaminoheptanedioate <=> meso-2,6-Diaminoheptanedioate. Reaction R02735. No gene is listed for this step.
9) meso-2,6-Diaminoheptanedioate <=> L-Lysine. Reaction R00451 (lysA), as in step 7 of module M00526.

C5 isoprenoid biosynthesis, non-mevalonate pathway (module M00096, partly present)
1) D-Glyceraldehyde 3-phosphate + Pyruvate <=> 1-Deoxy-D-xylulose 5-phosphate. Pyruvate + D-Glyceraldehyde 3-phosphate <=> 1-Deoxy-D-xylulose 5-phosphate + CO2 (R05636, EC 2.2.1.7). Catalysed by 1-deoxy-D-xylulose-5-phosphate synthase: dxs (I6L56_02015).
2) 1-Deoxy-D-xylulose 5-phosphate <=> 2-C-Methyl-D-erythritol 4-phosphate. 2-C-Methyl-D-erythritol 4-phosphate + NADP+ <=> 1-Deoxy-D-xylulose 5-phosphate + NADPH + H+ (R05688, EC 1.1.1.267). Catalysed by 1-deoxy-D-xylulose-5-phosphate reductoisomerase: dxr (I6L56_01465).
3) 2-C-Methyl-D-erythritol 4-phosphate <=> 4-(Cytidine 5'-diphospho)-2-C-methyl-D-erythritol. 2-C-Methyl-D-erythritol 4-phosphate + CTP <=> 4-(Cytidine 5'-diphospho)-2-C-methyl-D-erythritol + Diphosphate (R05633, EC 2.7.7.60). Catalysed by 2-C-methyl-D-erythritol 4-phosphate cytidylyltransferase: ispD (I6L56_07100).
4) 4-(Cytidine 5'-diphospho)-2-C-methyl-D-erythritol <=> 2-Phospho-4-(cytidine 5'-diphospho)-2-C-methyl-D-erythritol. 4-(Cytidine 5'-diphospho)-2-C-methyl-D-erythritol + ATP <=> 2-Phospho-4-(cytidine 5'-diphospho)-2-C-methyl-D-erythritol + ADP (R05634, EC 2.7.1.148). Catalysed by 4-diphosphocytidyl-2-C-methyl-D-erythritol kinase: I6L56_05870.
5) 2-Phospho-4-(cytidine 5'-diphospho)-2-C-methyl-D-erythritol <=> 2-C-Methyl-D-erythritol 2,4-cyclodiphosphate. 2-Phospho-4-(cytidine 5'-diphospho)-2-C-methyl-D-erythritol <=> 2-C-Methyl-D-erythritol 2,4-cyclodiphosphate + CMP (R05637, EC 4.6.1.12). Catalysed by 2-C-methyl-D-erythritol 2,4-cyclodiphosphate synthase: ispF (I6L56_07095).
6) 2-C-Methyl-D-erythritol 2,4-cyclodiphosphate <=> 1-Hydroxy-2-methyl-2-butenyl 4-diphosphate. 2-C-Methyl-D-erythritol 2,4-cyclodiphosphate + 2 Reduced ferredoxin <=> 1-Hydroxy-2-methyl-2-butenyl 4-diphosphate + H2O + 2 Oxidized ferredoxin (R08689, EC 1.17.7.1). Catalysed by (E)-4-hydroxy-3-methylbut-2-enyl-diphosphate synthase: ispG (I6L56_01475). Alternatively: 1-Hydroxy-2-methyl-2-butenyl 4-diphosphate + H2O + Oxidized flavodoxin <=> 2-C-Methyl-D-erythritol 2,4-cyclodiphosphate + Reduced flavodoxin (R10859, EC 1.17.7.3). Catalysed by (E)-4-hydroxy-3-methylbut-2-enyl-diphosphate synthase: ispG.
7) 1-Hydroxy-2-methyl-2-butenyl 4-diphosphate <=> Isopentenyl diphosphate. 1-Hydroxy-2-methyl-2-butenyl 4-diphosphate + 2 Reduced ferredoxin + 2 H+ <=> Isopentenyl diphosphate + 2 Oxidized ferredoxin + H2O (R05884, EC 1.17.7.4). Catalysed by 4-hydroxy-3-methylbut-2-en-1-yl diphosphate reductase: I6L56_05125.
8) Isopentenyl diphosphate <=> Dimethylallyl diphosphate. Reaction R01123. No gene is listed for this step.

Shikimate pathway, phosphoenolpyruvate + erythrose-4P => chorismate (module M00022, partly present)
1) Phosphoenolpyruvate + D-Erythrose 4-phosphate <=> 2-Dehydro-3-deoxy-D-arabino-heptonate 7-phosphate. Phosphoenolpyruvate + D-Erythrose 4-phosphate + H2O <=> 2-Dehydro-3-deoxy-D-arabino-heptonate 7-phosphate + Orthophosphate (R01826, EC 2.5.1.54). Catalysed by 3-deoxy-7-phosphoheptulonate synthase: I6L56_04090, I6L56_05305.
2) 2-Dehydro-3-deoxy-D-arabino-heptonate 7-phosphate <=> 3-Dehydroquinate. 2-Dehydro-3-deoxy-D-arabino-heptonate 7-phosphate <=> 3-Dehydroquinate + Orthophosphate (R03083, EC 4.2.3.4). Catalysed by 3-dehydroquinate synthase: aroB (I6L56_02345).
3) 3-Dehydroquinate <=> 3-Dehydroshikimate. 3-Dehydroquinate <=> 3-Dehydroshikimate + H2O (R03084, EC 4.2.1.10). Catalysed by 3-dehydroquinate dehydratase II: aroQ (I6L56_02350).
4) 3-Dehydroshikimate <=> Shikimate. Reaction R02413. No gene is listed for this step.
5) Shikimate <=> Shikimate 3-phosphate. ATP + Shikimate <=> ADP + Shikimate 3-phosphate (R02412, EC 2.7.1.71). Catalysed by shikimate kinase: I6L56_02340.
6) Shikimate 3-phosphate <=> 5-O-(1-Carboxyvinyl)-3-phosphoshikimate. Phosphoenolpyruvate + Shikimate 3-phosphate <=> Orthophosphate + 5-O-(1-Carboxyvinyl)-3-phosphoshikimate (R03460, EC 2.5.1.19). Catalysed by 3-phosphoshikimate 1-carboxyvinyltransferase: aroA (I6L56_11080).
7) 5-O-(1-Carboxyvinyl)-3-phosphoshikimate <=> Chorismate. 5-O-(1-Carboxyvinyl)-3-phosphoshikimate <=> Chorismate + Orthophosphate (R01714, EC 4.2.3.5). Catalysed by chorismate synthase: aroC (I6L56_02335).

Tryptophan biosynthesis, chorismate => tryptophan (module M00023, partly present)
1) Chorismate <=> Anthranilate. Chorismate + Ammonia <=> Anthranilate + Pyruvate + H2O (R00985, EC 4.1.3.27). Catalysed by anthranilate synthase component I: I6L56_03660. Alternatively: Chorismate + L-Glutamine <=> Anthranilate + Pyruvate + L-Glutamate (R00986, EC 4.1.3.27). Catalysed by anthranilate synthase component I: I6L56_03660.
2) Anthranilate <=> N-(5-Phospho-D-ribosyl)anthranilate. N-(5-Phospho-D-ribosyl)anthranilate + Diphosphate <=> Anthranilate + 5-Phospho-alpha-D-ribose 1-diphosphate (R01073, EC 2.4.2.18). Catalysed by anthranilate phosphoribosyltransferase: trpD (I6L56_04140).
3) N-(5-Phospho-D-ribosyl)anthranilate <=> 1-(2-Carboxyphenylamino)-1-deoxy-D-ribulose 5-phosphate (R03509, EC 5.3.1.24). Catalysed by phosphoribosyl isomerase A: priA.
4) 1-(2-Carboxyphenylamino)-1-deoxy-D-ribulose 5-phosphate <=> Indoleglycerol phosphate. 1-(2-Carboxyphenylamino)-1-deoxy-D-ribulose 5-phosphate <=> Indoleglycerol phosphate + CO2 + H2O (R03508, EC 4.1.1.48). Catalysed by indole-3-glycerol phosphate synthase: trpC (I6L56_03650).
5) Indoleglycerol phosphate <=> L-Tryptophan. L-Serine + Indoleglycerol phosphate <=> L-Tryptophan + D-Glyceraldehyde 3-phosphate + H2O (R02722, EC 4.2.1.20). Catalysed by tryptophan synthase alpha chain: trpA (I6L56_03640); tryptophan synthase beta chain: trpB (I6L56_03645); tryptophan synthase beta chain: I6L56_04425.
